One subsystem of Generated by homology with MetaCyc database (JunGeng/Microbiota-D3), a genome-scale metabolic model of Bacteroides uniformis ATCC 8492: 3 reactions and 3 genes.

reaction | equation | compartment | EC | gene rule | PMID
3-phospho-L-serine phosphatase;3-phosphoserine phosphatase;L-3-phosphoserine phosphatase | 3-phospho-L-serine + H2O -> phosphate + L-serine | system | 3.1.3.3 | serB [WP_005825474.1] | -
phosphoserine transaminase;phosphoserine aminotransferase;3-phosphoserine aminotransferase | 2-oxoglutarate + 3-phospho-L-serine <-> 3-phosphooxypyruvate + L-glutamate | system | 2.6.1.52 | serC [WP_005828105.1] | -
D-3-phosphoglycerate dehydrogenase | 3-phospho-D-glycerate + NAD+ <-> 3-phosphooxypyruvate + NADH + H+ | system | 1.1.1.95 | QWU49_RS12260 [WP_005828107.1] | -

Genes: serB, serC, QWU49_RS12260

Subsystem: L-serine biosynthesis I